EMBL GEMs Bacteroides luti DSM 26991: Oxidative Phosphorylation
Organism: Bacteroides luti DSM 26991
11 reactions and 12 genes.
The model file names no subsystems; reactions are grouped by the subsystem or pathway that their identifiers have in BiGG, VMH, KEGG or MetaCyc, so a group may be only a fragment of its pathway.

1. Calcium transport via ABC system, EC 3.6.3.8
   ATP [cytosol] + H2O [cytosol] + Calcium [extracellular space] → ADP [cytosol] + Calcium [cytosol] + H+ [cytosol] + Phosphate [cytosol]
   Genes: WP_083547617.1

2. Cytochrome oxidase bd (ubiquinol-8: 2 protons) (periplasm)
   2 H+ [cytosol] + 0.5 O2 [cytosol] + Ubiquinol-8 [cytosol] → H2O [cytosol] + Ubiquinone-8 [cytosol] + 2 H+ [periplasm]
   Genes: WP_073401472.1 and WP_073401474.1

3. Glucose dehydrogenase (ubiquinone-8 as acceptor) (periplasm)
   Ubiquinone-8 [cytosol] + D-Glucose [periplasm] + H2O [periplasm] → Ubiquinol-8 [cytosol] + D-Gluconate [periplasm] + H+ [periplasm]

4. L-Lactate dehydrogenase (ubiquinone), EC 1.1.2.3
   L-Lactate + Ubiquinone-8 → Pyruvate + Ubiquinol-8  (cytosol)
   Genes: WP_073398874.1 and WP_073400024.1 and WP_073400087.1

5. NADH dehydrogenase (ubiquinone-8 )
   H+ + NADH + Ubiquinone-8 → NAD+ + Ubiquinol-8  (cytosol)
   Genes: WP_073399445.1 or WP_073401350.1

6. Thioredoxin reductase (NADPH), EC 1.8.1.9
   H+ + NADPH + Oxidized thioredoxin → NADP+ + Reduced thioredoxin  (cytosol)
   Genes: WP_073398965.1 or WP_073399773.1 or WP_073404148.1 or (WP_073399773.1 and WP_073401561.1) or (WP_073399773.1 and WP_073404148.1)

7. Cytochrome oxidase bd (menaquinol-8: 2 protons) (periplasm)
   2 H+ [cytosol] + Menaquinol 8 [cytosol] + 0.5 O2 [cytosol] → H2O [cytosol] + Menaquinone 8 [cytosol] + 2 H+ [periplasm]
   Genes: WP_073401472.1 and WP_073401474.1

8. L-Lactate dehydrogenase (menaquinone), EC 1.1.2.3
   L-Lactate + Menaquinone 8 → Menaquinol 8 + Pyruvate  (cytosol)
   Genes: WP_073398874.1 and WP_073400024.1 and WP_073400087.1

9. NADH dehydrogenase (menaquinone-8 & 0 protons)
   H+ + Menaquinone 8 + NADH → Menaquinol 8 + NAD+  (cytosol)
   Genes: WP_073401350.1

10. NADH dehydrogenase (demethylmenaquinone-8 & 0 protons)
   2-Demethylmenaquinone 8 + H+ + NADH → 2-Demethylmenaquinol 8 + NAD+  (cytosol)
   Genes: WP_073401350.1

11. Trimethylamine N-oxide reductase (demethylmenaquinol 8)
   2-Demethylmenaquinol 8 [cytosol] + H+ [extracellular space] + Trimethylamine N-oxide [extracellular space] → 2-Demethylmenaquinone 8 [cytosol] + H2O [extracellular space] + Trimethylamine [extracellular space]